One subsystem of Path2Models BMID000000141821, a genome-scale metabolic model of Salmonella schwarzengrund (strain CVM19633): 21 reactions and 34 genes.
The model assigns no subsystems; reactions are grouped by the KEGG pathway of their KEGG reaction, so a group may be only a fragment of its pathway. Arrows are two-way because the pipeline did not curate directions.

reaction | equation | compartment | EC | gene rule | PMID
L-Glutamate:ammonia ligase (ADP-forming) | H(+) + L-glutamine zwitterion + ADP + phosphate <=> NH4(+) + ATP + L-glutamate | intracellular | 6.3.1.2 | SeSA_A4218 or SeSA_A1630 or MetaCyc_GH9O_4960_MONOMER | -
L-Glutamate:NADP+ oxidoreductase (transaminating) | H(+) + 2-oxoglutarate + L-glutamine zwitterion + NADPH <=> NADP(+) + 2 L-glutamate | intracellular | 1.4.1.13 | SeSA_A3524 or SeSA_A1113 or SeSA_A1393 or SeSA_A1936 or SeSA_A0835 or MetaCyc_GH9O_4143_MONOMER or MetaCyc_GH9O_4144_MONOMER | -
L-glutamate:NAD+ oxidoreductase (transaminating) | H(+) + NADH(2-) + 2-oxoglutarate + L-glutamine zwitterion <=> NAD(+) + 2 L-glutamate | intracellular | 1.4.1.14 | SeSA_A3524 or SeSA_A1113 or SeSA_A1393 or SeSA_A1936 or SeSA_A0835 or MetaCyc_GH9O_4143_MONOMER or MetaCyc_GH9O_4144_MONOMER | -
L-glutamate:NAD+ oxidoreductase (deaminating) | H2O + NAD(+) + L-glutamate <=> H(+) + NADH(2-) + NH4(+) + 2-oxoglutarate | intracellular | 1.4.1.2, 1.4.1.3, 1.4.1.4 | SeSA_A1936 or SeSA_A1393 or SeSA_A1113 or SeSA_A3524 or MetaCyc_GH9O_2041_MONOMER | -
L-Glutamate:NADP+ oxidoreductase (deaminating) | H2O + NADP(+) + L-glutamate <=> H(+) + NH4(+) + 2-oxoglutarate + NADPH | intracellular | 1.4.1.13, 1.4.1.2, 1.4.1.3, 1.4.1.4 | SeSA_A1936 or SeSA_A1393 or SeSA_A1113 or SeSA_A3524 or MetaCyc_GH9O_2041_MONOMER or MetaCyc_GH9O_4143_MONOMER or MetaCyc_GH9O_4144_MONOMER | -
L-glutamate:ferredoxin oxidoreductase (transaminating) | 2 H(+) + 2 reduced ferredoxin + 2-oxoglutarate + L-glutamine zwitterion <=> 2 oxidized ferredoxin + 2 L-glutamate | intracellular | 1.4.7.1 | MetaCyc_GH9O_4143_MONOMER or MetaCyc_GH9O_4144_MONOMER | -
nitrite:ferredoxin oxidoreductase | nitrite + 2 oxidized ferredoxin + H2O <=> 2 reduced ferredoxin + nitrate | intracellular | 1.7.7.2 | SeSA_A1694 or SeSA_A1695 or SeSA_A1696 or SeSA_A1697 or SeSA_A1897 or SeSA_A1898 or SeSA_A1899 or SeSA_A1900 or SeSA_A2482 or SeSA_A2485 or MetaCyc_GH9O_731_MONOMER | -
reduced ferredoxin:dinitrogen oxidoreductase (ATP-hydrolysing) | 8 H(+) + 8 reduced ferredoxin + 16 H2O + 16 ATP + dinitrogen <=> 2 NH4(+) + 8 oxidized ferredoxin + 16 ADP + 16 phosphate + H2 | intracellular | 1.18.6.1 | SeSA_A0850 | -
Ammonia:ferredoxin oxidoreductase | 7 H(+) + nitrite + 6 reduced ferredoxin <=> NH4(+) + 6 oxidized ferredoxin + 2 H2O | intracellular | 1.7.7.1 | SeSA_A3671 or SeSA_A3673 or SeSA_A4529 | -
ammonia:ferricytochrome-c oxidoreductase | 6 H(+) + nitrite + 6 ferrocytochrome c <=> NH4(+) + 2 H2O + 6 ferricytochrome c | intracellular | 1.7.2.2 | SeSA_A4529 or SeSA_A3671 or SeSA_A3673 | -
NIRBD-RXN.c | 5 H(+) + 3 NADH(2-) + nitrite <=> NH4(+) + 2 H2O + 3 NAD(+) | intracellular | 1.6.6.-, 1.7.1.4 | SeSA_A3671 or SeSA_A3673 or SeSA_A4529 | -
nitrite:NAD+ oxidoreductase | H(+) + NADH(2-) + nitrate <=> nitrite + H2O + NAD(+) | intracellular | 1.17.3.2, 1.7.1.1, 1.7.1.2 | SeSA_A1694 or SeSA_A1695 or SeSA_A1696 or SeSA_A1697 or SeSA_A1897 or SeSA_A1898 or SeSA_A1899 or SeSA_A1900 or SeSA_A2482 or SeSA_A2485 or MetaCyc_GH9O_731_MONOMER | -
ammonia:NAD+ oxidoreductase | 2 H(+) + NADH(2-) + hydroxylamine <=> NH4(+) + H2O + NAD(+) | intracellular | 1.7.1.10, 1.7.99.1 | MetaCyc_GH9O_2584_MONOMER | -
Nitrite reductase (NAD(P)H) | 5 H(+) + nitrite + 3 NADPH <=> NH4(+) + 2 H2O + 3 NADP(+) | intracellular | 1.7.1.4 | SeSA_A3671 or SeSA_A3673 or SeSA_A4529 or MetaCyc_GH9O_4314_MONOMER | -
nitrite:NADP+ oxidoreductase | H(+) + nitrate + NADPH <=> nitrite + H2O + NADP(+) | intracellular | 1.7.1.1, 1.7.1.2, 1.7.1.3 | SeSA_A1694 or SeSA_A1695 or SeSA_A1696 or SeSA_A1697 or SeSA_A1897 or SeSA_A1898 or SeSA_A1899 or SeSA_A1900 or SeSA_A2482 or SeSA_A2485 or MetaCyc_GH9O_731_MONOMER | -
nitrous-oxide:NADP+ oxidoreductase | H2O + NADP(+) + dinitrogen oxide <=> H(+) + 2 nitric oxide + NADPH | intracellular | 1.7.1.14, 1.7.2.5 | MetaCyc_GH9O_3524_MONOMER | -
nitrite:acceptor oxidoreductase | nitrite + H2O + an oxidized electron acceptor <=> nitrate + AH2 | intracellular | 1.7.99.4 | SeSA_A1694 or SeSA_A1695 or SeSA_A1696 or SeSA_A1697 or SeSA_A1897 or SeSA_A1898 or SeSA_A1899 or SeSA_A1900 or SeSA_A2482 or SeSA_A2485 or MetaCyc_GH9O_731_MONOMER | -
Reduced flavodoxin:dinitrogen oxidoreductase (ATP-hydrolysing) | H2O + ATP + 6 a reduced flavodoxin + dinitrogen <=> 2 NH4(+) + 6 an oxidized flavodoxin + ADP + phosphate | intracellular | 1.19.6.1 | SeSA_A0850 | -
Carbon-dioxide:ammonia ligase (ADP-forming,carbamate-phosphorylating) | 3 H(+) + carbamoyl phosphate(2-) + 2 ADP + phosphate <=> CO(2) + NH4(+) + H2O + 2 ATP | intracellular | 6.3.4.16 | SeSA_A4720 or MetaCyc_GH9O_81_MONOMER or MetaCyc_GH9O_82_MONOMER | -
carbonate hydro-lyase (carbon-dioxide-forming) | H(+) + bicarbonate <=> CO(2) + H2O | intracellular | 1.6.5.4, 4.2.1.1 | SeSA_A0190 or MetaCyc_GH9O_209_MONOMER | -
ATP:carbamate phosphotransferase | ATP + carbamate <=> carbamoyl phosphate(2-) + ADP | intracellular | 2.7.2.2, 6.3.4.16 | SeSA_A4720 | -

Subsystem: Nitrogen metabolism